One subsystem of Lactobacillus plantarum strain C410L1 (Tjmoutinho/Lactobacillus), a genome-scale metabolic model of Lactiplantibacillus plantarum: 8 reactions and 14 genes.
The model file names no subsystems; reactions are grouped by the subsystem or pathway that their identifiers have in BiGG, VMH, KEGG or MetaCyc, so a group may be only a fragment of its pathway.

1. ATP:alpha-D-glucose-1-phosphate adenylyltransferase, EC 2.7.7.27
   ATP + Glucose-1-phosphate <-> PPi + ADPglucose  (cytosol)
   Genes: 1590_._310_._peg_._2456 and 1590_._310_._peg_._2457

2. alpha,alpha-Trehalose:orthophosphate beta-D-glucosyltransferase, EC 2.4.1.64
   Phosphate + TRHL <-> D-Glucose + beta-D-Glucose 1-phosphate  (cytosol)
   Genes: 1590_._310_._peg_._1026 or 1590_._310_._peg_._2318 or 1590_._310_._peg_._2874

3. Maltose:phosphate 1-beta-D-glucosyltransferase, EC 2.4.1.8
   Phosphate + Maltose <-> D-Glucose + beta-D-Glucose 1-phosphate  (cytosol)
   Genes: 1590_._310_._peg_._1026 or 1590_._310_._peg_._2318 or 1590_._310_._peg_._2874

4. alpha,alpha-Trehalose-6-phosphate phosphoglucohydrolase, EC 3.2.1.122, 3.2.1.93
   H2O + Trehalose 6-phosphate <-> D-Glucose + D-glucose-6-phosphate  (cytosol)
   Genes: 1590_._310_._peg_._2248

5. Maltodextrin glucosidase (maltotriose), EC 2.4.1.8, 3.2.1.20
   H2O + Amylotriose <-> D-Glucose + Maltose  (cytosol)
   Genes: 1590_._310_._peg_._2306 or 1590_._310_._peg_._2309 or 1590_._310_._peg_._2325

6. maltose glucohydrolase, EC 3.2.1.20
   H2O + Maltose -> 2 D-Glucose  (cytosol)
   Genes: (1590_._310_._peg_._2306 or 1590_._310_._peg_._2309 or 1590_._310_._peg_._2325) or 1590_._310_._peg_._2561

7. beta-D-Glucose 1-phosphate 1,6-phosphomutase, EC 5.4.2.6
   beta-D-Glucose 1-phosphate <-> beta-D-Glucose 6-phosphate  (cytosol)
   Genes: (1590_._310_._peg_._2422 or 1590_._310_._peg_._2450 or 1590_._310_._peg_._2876) or (1590_._310_._peg_._2422 or 1590_._310_._peg_._2450 or 1590_._310_._peg_._2876)

8. 3-phospho-D-glyceroyl-phosphate:alpha-D-glucose-1-phosphate 6-phosphotransferase, EC 2.7.1.106
   H+ + Glucose-1-phosphate + 1,3-Bisphospho-D-glycerate <-> 3-Phosphoglycerate + alpha-D-glucose-1,6-biphosphate  (cytosol)
   Genes: 1590_._310_._peg_._883

Genes: 1590_._310_._peg_._2306, 1590_._310_._peg_._2309, 1590_._310_._peg_._2325, 1590_._310_._peg_._2561, 1590_._310_._peg_._2456, 1590_._310_._peg_._2457, 1590_._310_._peg_._1026, 1590_._310_._peg_._2318, 1590_._310_._peg_._2874, 1590_._310_._peg_._883, 1590_._310_._peg_._2422, 1590_._310_._peg_._2450, 1590_._310_._peg_._2876, 1590_._310_._peg_._2248

Subsystem: Starch and sucrose metabolism